One subsystem of Clostridium difficile 630 (csbl/Jenior_CdifficileGENRE_2021), a genome-scale metabolic model of Clostridioides difficile 630: 7 reactions and 4 genes.
The model file names no subsystems; reactions are grouped by the subsystem or pathway that their identifiers have in BiGG, VMH, KEGG or MetaCyc, so a group may be only a fragment of its pathway.

1. acetyl-CoA:3-methyl-2-oxobutanoate C-acetyltransferase (thioester-hydrolysing, carboxymethyl-forming), EC 2.3.3.13, 4.1.3.12
   H2O + Acetyl-CoA + 3-Methyl-2-oxobutanoate → CoA + H+ + 2-Isopropylmalate  (cytosol)
   Genes: 272563.8.peg.1040 or 272563.8.peg.2022

2. 2-Isopropylmalate hydro-lyase, EC 4.2.1.33
   2-Isopropylmalate ⇌ H2O + 2-Isopropylmaleate  (cytosol)

3. 3-Isopropylmalate hydro-lyase, EC 4.2.1.33
   3-Isopropylmalate ⇌ H2O + 2-Isopropylmaleate  (cytosol)

4. 3-Isopropylmalate:NAD+ oxidoreductase, EC 1.1.1.85
   NAD + 3-Isopropylmalate ⇌ NADH + H+ + 2-isopropyl-3-oxosuccinate  (cytosol)
   Genes: 272563.8.peg.1043 or 272563.8.peg.1043

5. 2-Oxo-4-methyl-3-carboxypentanoate decarboxylation
   H+ + 2-isopropyl-3-oxosuccinate → CO2 + 4MOP  (cytosol)
   Genes: 272563.8.peg.1043

6. (R)-2,3-Dihydroxy-3-methylpentanoate hydro-lyase, EC 4.2.1.9
   2,3-Dihydroxy-3-methylvalerate → H2O + 3MOP  (cytosol)
   Genes: 272563.8.peg.2117

7. (2R,3S)-3-methylmalate:NAD+ oxidoreductase, EC 1.1.1.85
   NADH + CO2 + 2-Oxobutyrate ⇌ NAD + D-erythro-3-Methylmalate  (cytosol)
   Genes: 272563.8.peg.1043

Genes: 272563.8.peg.1040, 272563.8.peg.2022, 272563.8.peg.1043, 272563.8.peg.2117

Subsystem: Valine, leucine and isoleucine biosynthesis